Lysine Metabolism in an organism or community that the file does not name
Subsystem of iSB1139_COBRA (jccvila/Estrelaetal2021_FunctionalAttractors), a genome-scale metabolic model of an organism or community that the file does not name. It holds 5 reactions and 4 genes.

1. 5-aminopentanamide amidohydrolase, EC 3.5.1.30
   5-aminopentanamide + H2O → 5-aminopentanoate + ammonia  (cytoplasm)
   Genes: 1_PFLU5596

2. 5-aminopentanoate:2-oxoglutarate aminotransferase, EC 2.6.1.48
   5-aminopentanoate + alpha-ketoglutarate ⇌ 5-oxopentanoate + L-glutamate  (cytoplasm)
   Genes: 1_PFLU0181

3. glutaryl-CoA synthetase, EC 6.2.1.6
   ATP + CoA + glutarate → ADP + glutaryl-CoA + phosphate  (cytoplasm)

4. Glutaryl-CoA dehydrogenase, EC 1.3.99.7
   FAD + glutaryl-CoA + H+ → CO2 + crotonyl-CoA + FADH2  (cytoplasm)
   Genes: 1_PFLU0115

5. lysine decarboxylase, EC 4.1.1.18
   H+ + L-lysine → cadaverine + CO2  (cytoplasm)
   Genes: 1_PFLU2647